Tyrosine metabolism in Serratia marcescens WW4
Subsystem of Path2Models BMID000000142269, a genome-scale metabolic model of Serratia marcescens WW4. It holds 17 reactions and 20 genes.
The model assigns no subsystems; reactions are grouped by the KEGG pathway of their KEGG reaction, so a group may be only a fragment of its pathway. Arrows are two-way because the pipeline did not curate directions.

reaction | equation | compartment | EC | gene rule | PMID
MNXR4910_i: Succinate-semialdehyde:NADP+ oxidoreductase | 2 H(+) + succinate(2-) + NADPH <=> 4-oxobutanoate + H2O + NADP(+) | intracellular | 1.2.1.16, 1.2.1.79 | SMWW4_v1c25190 or SMWW4_v1c31150 or SMWW4_v1c40540 or SMWW4_v1c42690 | -
MNXR59642_i: 5-carboxymethyl-2-hydroxymuconic-semialdehyde:NADP+ oxidoreductase | H(+) + H(+) + (3E)-5-oxopent-3-ene-1,2,5-tricarboxylate + NADPH <=> 5-Carboxymethyl-2-hydroxymuconic semialdehyde + H2O + NADP(+) | intracellular | 1.1.1.312, 1.2.1.45 | SMWW4_v1c05830 | -
MNXR56777_i: 3,4-Dihydroxyphenylacetate:oxygen 2,3-oxidoreductase (decyclizing) | H(+) + 5-Carboxymethyl-2-hydroxymuconic semialdehyde <=> dioxygen + (3,4-dihydroxyphenyl)acetate | intracellular | 1.13.11.15 | SMWW4_v1c05840 | -
MNXR10295_i: 4-hydroxyphenylacetate,NADH:oxygen oxidoreductase (3-hydroxylating) | H2O + (3,4-dihydroxyphenyl)acetate + NAD(+) <=> H(+) + NADH(2-) + dioxygen + 4-hydroxyphenylacetate | intracellular | 1.14.14.9 | SMWW4_v1c05900 or SMWW4_v1c05910 | -
MNXR4909_i: Succinate-semialdehyde:NAD+ oxidoreductase | 2 H(+) + NADH(2-) + succinate(2-) <=> 4-oxobutanoate + H2O + NAD(+) | intracellular | 1.2.1.16, 1.2.1.24 | SMWW4_v1c25190 or SMWW4_v1c31150 or SMWW4_v1c40540 or SMWW4_v1c42690 | -
MNXR111_i: 3,4-dihydroxyphenylethyleneglycol:NAD+ oxidoreductase | 3,4-dihydroxyphenylethyleneglycol + NAD(+) <=> H(+) + NADH(2-) + 3,4-dihydroxymandelaldehyde | intracellular | 1.1.1.1 | SMWW4_v1c15410 or SMWW4_v1c21090 or SMWW4_v1c23960 or SMWW4_v1c27170 | -
MNXR15304_i: 3-Hydroxyphenylacetate,NADH:oxygen oxidoreductase (3-hydroxylating) | H2O + (3,4-dihydroxyphenyl)acetate + NAD(+) <=> H(+) + NADH(2-) + 3-hydroxyphenylacetate + dioxygen | intracellular | 1.14.14.9 | SMWW4_v1c05900 or SMWW4_v1c05910 | -
MNXR56603_i: 5-carboxymethyl-2-hydroxymuconic-semialdehyde:NAD+ oxidoreductase | 2 H(+) + NADH(2-) + (3E)-5-oxopent-3-ene-1,2,5-tricarboxylate <=> 5-Carboxymethyl-2-hydroxymuconic semialdehyde + H2O + NAD(+) | intracellular | 1.1.1.312, 1.2.1.45, 1.2.1.60 | SMWW4_v1c05830 | -
MNXR14134_i: L-Tyrosine:oxygen oxidoreductase (deaminating) | H(+) + H2O + dioxygen + L-tyrosine zwitterion <=> H(+) + NH4(+) + 3-(4-hydroxyphenyl)pyruvate + hydrogen peroxide | intracellular | 1.4.3.2 | SMWW4_v1c15970 or SMWW4_v1c31080 or SMWW4_v1c44140 | -
MNXR32524_i: L-tyrosine:2-oxoglutarate aminotransferase | 2-oxoglutarate + L-tyrosine zwitterion <=> 3-(4-hydroxyphenyl)pyruvate + L-glutamate | intracellular | 2.6.1.1, 2.6.1.5, 2.6.1.57, 2.6.1.9 | SMWW4_v1c15970 or SMWW4_v1c31080 or SMWW4_v1c44140 | -
MNXR18726_i: L-tyrosine:pyruvate aminotransferase | pyruvate + L-tyrosine zwitterion <=> 3-(4-hydroxyphenyl)pyruvate + L-alanine zwitterion | intracellular | 2.6.1.58 | SMWW4_v1c15970 or SMWW4_v1c31080 or SMWW4_v1c44140 | -
MNXR59271_i: 4-hydroxy-2-oxo-heptandioate succinate semialdehyde-lyase (pyruvate-forming) | 4-oxobutanoate + pyruvate <=> 4-hydroxy-2-ketopimelate | intracellular | 4.1.2.-, 4.1.2.n4 | SMWW4_v1c05870 | -
MNXR59732_i: R04895 | 2-oxohept-3-enedioate + H2O <=> 4-hydroxy-2-ketopimelate | intracellular | 4.2.1.- | SMWW4_v1c05860 | -
MNXR59607_i: R04131 | H2O + 2-Oxohept-3-enedioate <=> 4-hydroxy-2-ketopimelate | intracellular | 4.2.1.- | SMWW4_v1c05860 | -
MNXR41530_i: 5-Carboxymethyl-2-hydroxymuconate delta2,delta4-2-oxo,delta3-isomerase | (3E)-5-oxopent-3-ene-1,2,5-tricarboxylate <=> 5-Carboxy-2-oxohept-3-enedioate | intracellular | 5.3.3.10 | SMWW4_v1c05850 | -
MNXR41531_i: 5-oxopent-3-ene-1,2,5-tricarboxylate carboxy-lyase | H(+) + 5-Carboxy-2-oxohept-3-enedioate <=> CO(2) + 2-oxohept-3-enedioate | intracellular | 4.1.1.68 | SMWW4_v1c05810 or SMWW4_v1c05820 | -
MNXR41433_i: R04134 | 2-oxohept-3-enedioate <=> 2-Oxohept-3-enedioate | intracellular | 5.3.3.- | SMWW4_v1c05810 or SMWW4_v1c05820 | -

Genes: SMWW4_v1c25190, SMWW4_v1c31150, SMWW4_v1c40540, SMWW4_v1c42690, SMWW4_v1c15410, SMWW4_v1c21090, SMWW4_v1c23960, SMWW4_v1c27170, SMWW4_v1c05840, SMWW4_v1c05900, SMWW4_v1c05910, SMWW4_v1c05850, SMWW4_v1c05810, SMWW4_v1c05820, SMWW4_v1c05860, SMWW4_v1c05870, SMWW4_v1c05830, SMWW4_v1c15970, SMWW4_v1c31080, SMWW4_v1c44140